Vitamin A metabolism in Lactobacillus paracasei 32G
Subsystem of AGORA2 Lactobacillus paracasei 32G, a genome-scale metabolic model of Lactobacillus paracasei 32G, version 2.01. It holds 4 reactions and 8 genes.
Reactions are grouped by the subsystem they have in other AGORA2 strains.

reaction | equation | compartment | EC | gene rule | PMID
RDH1: Retinol Dehydrogenase (All-Trans) | NAD+ + All-trans-Retinol <-> H+ + NADH + All-trans-Retinal | cytoplasm | 1.1.1.1, 1.1.1.105 | WP_003574031.1 or LCA32G_RS04085 or WP_003576777.1 or WP_003576741.1 | -
RETI1: Retinol Isomerase (11-Cis) | All-trans-Retinol <-> 11-cis-retinol | cytoplasm | 5.2.1.7 | WP_003564269.1 or WP_003576696.1 | -
HMR_6671: Long-Chain-Alcohol O-Fatty-Acyltransferase | Palmitoyl-CoA (n-C16:0CoA) + 11-cis-retinol <-> 11-Cis-Retinyl-Palmitate + CoA | cytoplasm | 2.3.1.75, 2.3.1.76, 2.3.1.135 | WP_003574311.1 or LCA32G_RS05160 | -
RTNLAT: Acyl-CoA:retinol O-acyltransferase | Acyl coenzyme A + All-trans-Retinol <-> Retinyl Ester + CoA + H+ | cytoplasm | - | LCA32G_RS05160 or WP_003574311.1 | -

Genes: WP_003574311.1, LCA32G_RS05160, WP_003574031.1, LCA32G_RS04085, WP_003576777.1, WP_003576741.1, WP_003564269.1, WP_003576696.1